ISOBILE-BIOSYN in an organism or community that the file does not name
Subsystem of L_lactis_3A (DriesClose/Validation-PaRMMoSaHN), a genome-scale metabolic model of an organism or community that the file does not name. It holds 8 reactions and 3 genes.

- NAD + Lithocholate <-> H+ + NADH + 3-Oxo-5beta-cholanate in the cytosol. 3alpha-Hydroxy-5beta-cholanate:NAD+ oxidoreductase (EC 1.1.1.52), encoded by EABAIN_05235.
- NADP + Lithocholate <-> H+ + NADPH + 3-Oxo-5beta-cholanate in the cytosol. lithocholate dehydrogenase (EC 1.1.1.392), encoded by EABAIN_04195.
- NAD + Isolithocholate <-> H+ + NADH + 3-Oxo-5beta-cholanate in the cytosol. 3beta-hydroxycholanate 3-dehydrogenase (NAD+) forming isoLCA (EC 1.1.1.357), encoded by EABAIN_04295.
- NADP + Isolithocholate <-> H+ + NADPH + 3-Oxo-5beta-cholanate in the cytosol. 3beta-hydroxycholanate 3-dehydrogenase (NADP+) forming isoLCA (EC 1.1.1.357), encoded by EABAIN_04295.
- NAD + 3beta,12alpha-dihydroxy-5beta-cholan-24-oate <-> H+ + NADH + (5beta,12alpha)-12-hydroxy-3-oxocholan-24-oate in the cytosol. 3beta-hydroxycholanate 3-dehydrogenase (NAD+) forming isoDCA (EC 1.1.1.357), encoded by EABAIN_04295.
- NADP + Deoxycholate <-> H+ + NADPH + (5beta,12alpha)-12-hydroxy-3-oxocholan-24-oate in the cytosol. 3alpha-hydroxycholanate dehydrogenase (NADP+) utilizing DCA (EC 1.1.1.392), encoded by EABAIN_04195.
- NAD + Deoxycholate <-> H+ + NADH + (5beta,12alpha)-12-hydroxy-3-oxocholan-24-oate in the cytosol. 3alpha-hydroxycholanate dehydrogenase (NAD+) utilizing DCA, encoded by EABAIN_05235.
- NADP + 3beta,12alpha-dihydroxy-5beta-cholan-24-oate <-> H+ + NADPH + (5beta,12alpha)-12-hydroxy-3-oxocholan-24-oate in the cytosol. 3beta-hydroxycholanate 3-dehydrogenase (NADP+) forming isoDCA (EC 1.1.1.357), encoded by EABAIN_04295.